Purine metabolism in Parabacteroides sp. D13
Subsystem of . (ModelSEED/MicrobiomeNotebooks), a genome-scale metabolic model of Parabacteroides sp. D13. It holds 70 reactions and 56 genes.
The model file names no subsystems; reactions are grouped by the subsystem or pathway that their identifiers have in BiGG, VMH, KEGG or MetaCyc, so a group may be only a fragment of its pathway.

1. XTP pyrophosphohydrolase (rxn01962_c0), EC 3.6.1.-, 3.6.1.19, 3.6.1.66
   H2O + XTP → PPi + 2 H+ + XMP  (cytosol)
   Genes: LOJHAC_18030

2. Xanthosine-5'-phosphate:L-glutamine amido-ligase (AMP-forming) (rxn00917_c0), EC 6.3.5.2
   H2O + ATP + L-Glutamine + XMP → PPi + AMP + L-Glutamate + 3 H+ + GMP  (cytosol)
   Genes: LOJHAC_19040 or LOJHAC_11945 or LOJHAC_11950 or LOJHAC_11945 or LOJHAC_11950 or LOJHAC_22340

3. Guanosine 5'-monophosphate phosphohydrolase (rxn00913_c0), EC 3.1.3.5
   H2O + GMP → Phosphate + Guanosine  (cytosol)
   Genes: LOJHAC_08790 or LOJHAC_11765 or LOJHAC_16110

4. guanosine:phosphate alpha-D-ribosyltransferase (rxn01548_c0), EC 2.4.2.1, 2.4.2.15
   Phosphate + Guanosine ⇌ Guanine + Ribose 1-phosphate  (cytosol)
   Genes: LOJHAC_02600 or LOJHAC_13645

5. GMP:diphosphate 5-phospho-alpha-D-ribosyltransferase (rxn00915_c0), EC 2.4.2.22, 2.4.2.7, 2.4.2.8
   PRPP + Guanine → PPi + H+ + GMP  (cytosol)
   Genes: LOJHAC_12460

6. Deoxyguanosine:orthophosphate ribosyltransferase (rxn01446_c0), EC 2.4.2.1, 2.4.2.4
   Phosphate + Deoxyguanosine ⇌ Guanine + deoxyribose-1-phosphate  (cytosol)
   Genes: LOJHAC_02600 or LOJHAC_13645

7. Guanine aminohydrolase (rxn01225_c0), EC 3.5.4.3
   H2O + H+ + Guanine → NH3 + XAN  (cytosol)
   Genes: LOJHAC_02330

8. Xanthosine ribohydrolase (rxn01545_c0), EC 3.2.2.1, 3.2.2.8
   H2O + Xanthosine ⇌ D-Ribose + XAN  (cytosol)
   Genes: LOJHAC_05510

9. Inosine ribohydrolase (rxn01299_c0), EC 3.2.2.1, 3.2.2.2, 3.2.2.8
   H2O + Inosine ⇌ D-Ribose + HYXN  (cytosol)
   Genes: LOJHAC_05510

10. Guanosine ribohydrolase (rxn01226_c0), EC 3.2.2.1, 3.2.2.8
   H2O + Guanosine ⇌ D-Ribose + Guanine  (cytosol)
   Genes: LOJHAC_05510

11. IMP:diphosphate phospho-D-ribosyltransferase (rxn00836_c0), EC 2.4.2.8
   PRPP + HYXN → PPi + H+ + IMP  (cytosol)
   Genes: LOJHAC_12460

12. IMP:L-aspartate ligase (GDP-forming) (rxn00838_c0), EC 6.3.4.4
   GTP + L-Aspartate + IMP → Phosphate + GDP + 2 H+ + Adenylosuccinate  (cytosol)
   Genes: LOJHAC_22715

13. N6-(1,2-dicarboxyethyl)AMP AMP-lyase (fumarate-forming) (rxn00800_c0), EC 4.3.2.2
   Adenylosuccinate ⇌ AMP + Fumarate  (cytosol)
   Genes: LOJHAC_22415 or LOJHAC_22415

14. 1-(5'-Phosphoribosyl)-5-amino-4-(N-succinocarboxamide)-imidazole AMP-lyase (rxn03136_c0), EC 4.3.2.2
   SAICAR ⇌ H+ + Fumarate + AICAR  (cytosol)
   Genes: LOJHAC_22415

15. 10-Formyltetrahydrofolate:5'-phosphoribosyl-5-amino-4-imidazolecarboxamide formyltransferase (rxn03137_c0), EC 2.1.2.3
   10-Formyltetrahydrofolate + AICAR ⇌ Tetrahydrofolate + FAICAR  (cytosol)
   Genes: LOJHAC_12385

16. 10-Formyltetrahydrofolate:5'-phosphoribosylglycinamide formyltransferase (rxn03004_c0), EC 2.1.2.2
   10-Formyltetrahydrofolate + GAR ⇌ H+ + Tetrahydrofolate + N-Formyl-GAR  (cytosol)
   Genes: LOJHAC_17165

17. 5'-Phosphoribosylformylglycinamide:L-glutamine amido-ligase (ADP-forming) (rxn03084_c0), EC 6.3.5.3
   H2O + ATP + L-Glutamine + N-Formyl-GAR → ADP + Phosphate + L-Glutamate + H+ + 5'-Phosphoribosylformylglycinamidine  (cytosol)
   Genes: LOJHAC_15580 and LOJHAC_15580

18. 2-(Formamido)-N1-(5-phosphoribosyl)acetamidine cyclo-ligase (ADP-forming) (rxn02937_c0), EC 6.3.3.1
   ATP + 5'-Phosphoribosylformylglycinamidine → ADP + Phosphate + H+ + AIR  (cytosol)
   Genes: LOJHAC_13565

19. 5-amino-1-(5-phospho-D-ribosyl)imidazole:carbon-dioxide ligase (ADP-forming) (rxn05114_c0), EC 6.3.4.18
   ATP + H2CO3 + AIR → ADP + Phosphate + H+ + 5-phosphoribosyl-5-carboxyaminoimidazole  (cytosol)

20. 5-carboxyamino-1-(5-phospho-D-ribosyl)imidazole carboxymutase (rxn05115_c0), EC 5.4.99.18
   5-phosphoribosyl-5-carboxyaminoimidazole ⇌ 5'-Phosphoribosyl-4-carboxy-5-aminoimidazole  (cytosol)
   Genes: LOJHAC_19305

21. 1-(5-Phosphoribosyl)-5-amino-4-carboxyimidazole:L-aspartate ligase (ADP-forming) (rxn03147_c0), EC 6.3.2.6
   ATP + L-Aspartate + 5'-Phosphoribosyl-4-carboxy-5-aminoimidazole → ADP + Phosphate + H+ + SAICAR  (cytosol)
   Genes: LOJHAC_12905 or LOJHAC_15975

22. IMP 1,2-hydrolase (decyclizing) (rxn00832_c0), EC 2.1.2.3, 3.5.4.10
   H2O + IMP ⇌ FAICAR  (cytosol)
   Genes: LOJHAC_12385

23. Inosine 5'-monophosphate phosphohydrolase (rxn00831_c0), EC 3.1.3.5, 3.1.3.99
   H2O + IMP → Phosphate + Inosine  (cytosol)
   Genes: LOJHAC_08790 or LOJHAC_11765 or LOJHAC_16110

24. inosine:phosphate alpha-D-ribosyltransferase (rxn01358_c0), EC 2.4.2.1, 2.4.2.15
   Phosphate + Inosine ⇌ HYXN + Ribose 1-phosphate  (cytosol)
   Genes: LOJHAC_02600 or LOJHAC_13645

25. Deoxyinosine:orthophosphate ribosyltransferase (rxn01985_c0), EC 2.4.2.1, 2.4.2.4
   Phosphate + Deoxyinosine ⇌ HYXN + deoxyribose-1-phosphate  (cytosol)
   Genes: LOJHAC_02600 or LOJHAC_13645

26. Deoxyadenosine:orthophosphate ribosyltransferase (rxn01859_c0), EC 2.4.2.1
   Phosphate + Deoxyadenosine ⇌ Adenine + deoxyribose-1-phosphate  (cytosol)
   Genes: LOJHAC_02600 or LOJHAC_13645

27. Adenine aminohydrolase (rxn00926_c0), EC 3.5.4.2
   H2O + H+ + Adenine → NH3 + HYXN  (cytosol)
   Genes: LOJHAC_17875

28. AMP phosphoribohydrolase (rxn00131_c0), EC 3.2.2.4
   H2O + AMP ⇌ ribose-5-phosphate + Adenine  (cytosol)
   Genes: LOJHAC_02390

29. Adenosine:phosphate alpha-D-ribosyltransferase (rxn01138_c0), EC 2.4.2.1
   Phosphate + Adenosine ⇌ Adenine + Ribose 1-phosphate  (cytosol)
   Genes: LOJHAC_02600 or LOJHAC_13645

30. Xanthosine:orthophosphate ribosyltransferase (rxn01649_c0), EC 2.4.2.-, 2.4.2.1
   Phosphate + Xanthosine ⇌ XAN + Ribose 1-phosphate  (cytosol)
   Genes: LOJHAC_02600 or LOJHAC_13645

31. XMP:pyrophosphate phosphoribosyltransferase (rxn01544_c0), EC 2.4.2.22, 2.4.2.8
   PRPP + XAN → PPi + H+ + XMP  (cytosol)
   Genes: LOJHAC_09115 or LOJHAC_09140

32. Xanthosine 5'-phosphate phosphohydrolase (rxn01961_c0), EC 3.1.3.5
   H2O + XMP → Phosphate + Xanthosine  (cytosol)
   Genes: LOJHAC_08790 or LOJHAC_11765 or LOJHAC_16110

33. IMP:NAD+ oxidoreductase (rxn00834_c0), EC 1.1.1.205
   H2O + NAD + IMP ⇌ NADH + H+ + XMP  (cytosol)
   Genes: LOJHAC_00440 or LOJHAC_14885

34. guanosine-3',5'-bis(diphosphate) 3'-diphosphohydrolase (rxn00242_c0), EC 3.1.7.2
   H2O + Guanosine 3',5'-bis(diphosphate) → PPi + GDP  (cytosol)
   Genes: LOJHAC_15685

35. ATP:AMP phosphotransferase (rxn00097_c0), EC 2.7.4.3
   ATP + AMP + H+ ⇌ 2 ADP  (cytosol)
   Genes: LOJHAC_12455

36. 2'-Deoxyguanosine 5'-triphosphate:oxydized-thioredoxin 2'-oxidoreductase (rxn05234_c0), EC 1.17.4.2
   GTP + trdrd → H2O + dGTP + trdox  (cytosol)
   Genes: LOJHAC_20550

37. dGTP:pyruvate 2-O-phosphotransferase (rxn01354_c0), EC 2.7.1.40
   Pyruvate + dGTP ⇌ Phosphoenolpyruvate + H+ + dGDP  (cytosol)
   Genes: LOJHAC_18490

38. dATP:pyruvate 2-O-phosphotransferase (rxn00840_c0), EC 2.7.1.40
   Pyruvate + dATP ⇌ Phosphoenolpyruvate + H+ + dADP  (cytosol)
   Genes: LOJHAC_18490

39. ATP:dAMP phosphotransferase (rxn01127_c0), EC 2.7.4.11, 2.7.4.3
   ATP + H+ + dAMP ⇌ ADP + dADP  (cytosol)
   Genes: LOJHAC_12455

40. ATP:(d)GMP phosphotransferase (rxn01509_c0), EC 2.7.4.12, 2.7.4.8
   ATP + H+ + dGMP ⇌ ADP + dGDP  (cytosol)
   Genes: LOJHAC_00830

41. dGTP triphosphohydrolase (rxn01352_c0), EC 3.1.5.1
   H2O + dGTP ⇌ Deoxyguanosine + Triphosphate  (cytosol)
   Genes: LOJHAC_20325

42. ATP:dGDP phosphotransferase (rxn01353_c0), EC 2.7.4.6
   ADP + dGTP → ATP + dGDP  (cytosol)
   Genes: LOJHAC_09575

43. 2'-Deoxyguanosine 5'-triphosphate diphosphohydrolase (rxn01351_c0), EC 3.6.1.-, 3.6.1.19
   H2O + dGTP → PPi + 2 H+ + dGMP  (cytosol)
   Genes: LOJHAC_22760

44. 2'-Deoxyguanosine 5'-monophosphate phosphohydrolase (rxn01445_c0), EC 3.1.3.5
   H2O + dGMP → Phosphate + Deoxyguanosine  (cytosol)
   Genes: LOJHAC_08790 or LOJHAC_11765 or LOJHAC_16110

45. 5-phosphoribosylamine:diphosphate phospho-alpha-D-ribosyltransferase (glutamate-amidating) (rxn00790_c0), EC 2.4.2.14
   H2O + L-Glutamine + PRPP → PPi + L-Glutamate + H+ + 5-Phosphoribosylamine  (cytosol)
   Genes: LOJHAC_05015 or LOJHAC_06840

46. 5-Phospho-D-ribosylamine:glycine ligase (ADP-forming) (rxn02895_c0), EC 6.3.4.13
   ATP + Glycine + 5-Phosphoribosylamine → ADP + Phosphate + H+ + GAR  (cytosol)
   Genes: LOJHAC_19735

47. ATP:GDP phosphotransferase (rxn00237_c0), EC 2.7.4.6
   ATP + GDP ⇌ ADP + GTP  (cytosol)
   Genes: LOJHAC_09575

48. Adenosine 5'-monophosphate phosphohydrolase (rxn00132_c0), EC 3.1.3.5
   H2O + AMP → Phosphate + Adenosine  (cytosol)
   Genes: LOJHAC_08790 or LOJHAC_11765 or LOJHAC_16110

49. ATP:adenosine 5'-phosphotransferase (rxn00134_c0), EC 2.7.1.20, 2.7.1.74
   ATP + Adenosine → ADP + AMP + H+  (cytosol)
   Genes: LOJHAC_21955

50. ATP:IDP phosphotransferase (rxn00515_c0), EC 2.7.4.6
   ATP + IDP ⇌ ADP + ITP  (cytosol)
   Genes: LOJHAC_09575

51. Inosine 5'-triphosphate pyrophosphohydrolase (rxn00514_c0), EC 3.6.1.-, 3.6.1.19, 3.6.1.8
   H2O + ITP → PPi + 2 H+ + IMP  (cytosol)
   Genes: LOJHAC_18030

52. ADPribose ribophosphohydrolase (rxn00775_c0), EC 3.6.1.-, 3.6.1.13, 3.6.1.21
   H2O + ADPribose → AMP + 2 H+ + ribose-5-phosphate  (cytosol)
   Genes: LOJHAC_00500

53. ATP:sulfate adenylyltransferase (rxn00379_c0), EC 2.7.7.4
   ATP + Sulfate ⇌ PPi + APS  (cytosol)
   Genes: LOJHAC_04125 and LOJHAC_04120

54. ATP:adenylylsulfate 3'-phosphotransferase (rxn00361_c0), EC 2.7.1.25
   ATP + APS → ADP + 3-phosphoadenylylsulfate + H+  (cytosol)
   Genes: LOJHAC_04120 or LOJHAC_04130

55. ATP:GTP 3'-diphosphotransferase (rxn00303_c0), EC 2.7.6.5
   ATP + GTP → AMP + 2 H+ + Guanosine 5'-triphosphate,3'-diphosphate  (cytosol)
   Genes: LOJHAC_13310 or LOJHAC_15685 or LOJHAC_15685

56. ATP diphosphate-lyase (cyclizing; 3',5'-cyclic-AMP-forming) (rxn00065_c0), EC 4.6.1.1
   ATP → PPi + H+ + cAMP  (cytosol)
   Genes: LOJHAC_03475 or LOJHAC_22585 or LOJHAC_03470 or LOJHAC_22585

57. 2',3'-Cyclic AMP 3'-nucleotidohydrolase (rxn02521_c0), EC 3.1.4.16
   H2O + 2',3'-Cyclic AMP → H+ + 3'-AMP  (cytosol)
   Genes: LOJHAC_08790 or LOJHAC_11765

58. 2',3'-Cyclic GMP 3'-nucleotidohydrolase (rxn03483_c0), EC 3.1.4.16
   H2O + 2',3'-Cyclic GMP → H+ + Gp  (cytosol)
   Genes: LOJHAC_08790 or LOJHAC_11765

59. GTP phosphohydrolase (vesicle-releasing) (rxn00241_c0), EC 3.6.1.15, 3.6.1.5, 3.6.5.1
   H2O + GTP → Phosphate + GDP + H+  (cytosol)
   Genes: LOJHAC_20320

60. 2'-Deoxyadenosine 5'-monophosphate phosphohydrolase (rxn01507_c0), EC 3.1.3.5
   H2O + dAMP → Phosphate + Deoxyadenosine  (cytosol)
   Genes: LOJHAC_08790 or LOJHAC_11765 or LOJHAC_16110

61. GTP diphosphohydrolase (diphosphate-forming) (rxn00301_c0), EC 3.6.1.19, 3.6.1.8
   H2O + GTP → PPi + 2 H+ + GMP  (cytosol)
   Genes: LOJHAC_22760

62. 2'-Deoxyguanosine 5'-diphosphate:oxidized-thioredoxin 2'-oxidoreductase (rxn05233_c0), EC 1.17.4.1
   GDP + trdrd → H2O + dGDP + trdox  (cytosol)
   Genes: LOJHAC_04495 or LOJHAC_05820 or LOJHAC_10155 or LOJHAC_11780 or LOJHAC_12590 or LOJHAC_12860 or LOJHAC_20965

63. ATP diphosphohydrolase (diphosphate-forming) (rxn00063_c0), EC 3.6.1.8
   H2O + ATP → PPi + AMP + 2 H+  (cytosol)
   Genes: LOJHAC_22760

64. ATP:dIDP phosphotransferase (rxn02517_c0), EC 2.7.4.6
   ATP + dIDP ⇌ ADP + dITP  (cytosol)
   Genes: LOJHAC_09575

65. 2'-Deoxyinosine-5'-triphosphate pyrophosphohydrolase (rxn02518_c0), EC 3.6.1.-, 3.6.1.19
   H2O + dITP → PPi + 2 H+ + dIMP  (cytosol)
   Genes: LOJHAC_18030

66. ATP:GMP phosphotransferase (rxn00239_c0), EC 2.7.4.8
   ADP + GDP → ATP + H+ + GMP  (cytosol)
   Genes: LOJHAC_00830

67. 2'-Deoxyadenosine 5'-triphosphate:oxydized-thioredoxin 2'-oxidoreductase (rxn05232_c0), EC 1.17.4.2
   ATP + trdrd → H2O + dATP + trdox  (cytosol)
   Genes: LOJHAC_20550

68. ATP:dADP phosphotransferase (rxn00839_c0), EC 2.7.4.6
   ADP + dATP → ATP + dADP  (cytosol)
   Genes: LOJHAC_09575

69. rxn04457 (rxn04457_c0)
   5-Hydroxy-2-oxo-4-ureido-2,5-dihydro-1H-imidazole-5-carboxylate → CO2 + (R)-Allantoin  (cytosol)

70. ATP hydrolysis (rxn00062_c0), EC 3.6.1.15, 3.6.1.3, 3.6.1.5
   ATP + H2O → ADP + Phosphate + H+  (cytosol)

Genes: LOJHAC_12460, LOJHAC_02600, LOJHAC_13645, LOJHAC_22415, LOJHAC_18030, LOJHAC_04120, LOJHAC_04130, LOJHAC_15685, LOJHAC_12455, LOJHAC_17875, LOJHAC_08790, LOJHAC_11765, LOJHAC_16110, LOJHAC_02390, LOJHAC_18490, LOJHAC_19040, LOJHAC_11945, LOJHAC_11950, LOJHAC_22340, LOJHAC_20550, LOJHAC_05510, LOJHAC_05015, LOJHAC_06840, LOJHAC_09575, LOJHAC_22715, LOJHAC_20325, LOJHAC_00830, LOJHAC_12905, LOJHAC_15975, LOJHAC_09115, LOJHAC_09140, LOJHAC_12385, LOJHAC_19305, LOJHAC_00500, LOJHAC_19735, LOJHAC_04125, LOJHAC_13310, LOJHAC_03475, LOJHAC_22585, LOJHAC_03470, LOJHAC_13565, LOJHAC_00440, LOJHAC_14885, LOJHAC_20320, LOJHAC_22760, LOJHAC_15580, LOJHAC_21955, LOJHAC_04495, LOJHAC_05820, LOJHAC_10155, LOJHAC_11780, LOJHAC_12590, LOJHAC_12860, LOJHAC_20965, LOJHAC_02330, LOJHAC_17165